bin17.fa_assembly.RAST.mdl (vicru93/Community-scale-metabolic-modelling-in-AD): Arginine and proline metabolism
Organism: an organism or community that the file does not name
12 reactions and 27 genes.
The model file names no subsystems; reactions are grouped by the subsystem or pathway that their identifiers have in BiGG, VMH, KEGG or MetaCyc, so a group may be only a fragment of its pathway.

1. N2-Acetyl-L-ornithine:2-oxoglutarate aminotransferase (rxn01637_c0), EC 2.6.1.11
   2-Oxoglutarate + N-Acetylornithine <-> L-Glutamate + 2-Acetamido-5-oxopentanoate  (cytosol)
   Genes: bin17.fa_assembly.RAST.CDS.496_mRNA and bin17.fa_assembly.RAST.CDS.1774 and bin17.fa_assembly.RAST.CDS.1774_mRNA and bin17.fa_assembly.RAST.CDS.496

2. Acetyl-CoA:L-glutamate N-acetyltransferase (rxn00192_c0), EC 2.3.1.1
   Acetyl-CoA + L-Glutamate -> CoA + H+ + N-Acetyl-L-glutamate  (cytosol)
   Genes: bin17.fa_assembly.RAST.CDS.1421 or (bin17.fa_assembly.RAST.CDS.1738_mRNA and bin17.fa_assembly.RAST.CDS.1738 and bin17.fa_assembly.RAST.CDS.549_mRNA and bin17.fa_assembly.RAST.CDS.549)

3. N2-Acetyl-L-ornithine:L-glutamate N-acetyltransferase (rxn01636_c0), EC 2.3.1.35
   L-Glutamate + N-Acetylornithine <-> Ornithine + N-Acetyl-L-glutamate  (cytosol)
   Genes: bin17.fa_assembly.RAST.CDS.1421

4. L-ornithine ammonia-lyase (cyclizing; L-proline-forming) (rxn00471_c0), EC 4.3.1.12
   Ornithine -> NH3 + L-Proline  (cytosol)
   Genes: bin17.fa_assembly.RAST.CDS.2208 and bin17.fa_assembly.RAST.CDS.2208_mRNA

5. Carbamoyl-phosphate:L-ornithine carbamoyltransferase (rxn01019_c0), EC 2.1.3.3
   Ornithine + Carbamoylphosphate -> Phosphate + H+ + Citrulline  (cytosol)
   Genes: bin17.fa_assembly.RAST.CDS.844 and bin17.fa_assembly.RAST.CDS.844_mRNA

6. L-ornithine carboxy-lyase (putrescine-forming) (rxn00470_c0), EC 4.1.1.17
   Ornithine + H+ -> CO2 + Putrescine  (cytosol)

7. ATP:N-acetyl-L-glutamate 5-phosphotransferase (rxn01917_c0), EC 2.7.2.8
   ATP + N-Acetyl-L-glutamate <-> ADP + n-acetylglutamyl-phosphate  (cytosol)
   Genes: bin17.fa_assembly.RAST.CDS.765_mRNA and bin17.fa_assembly.RAST.CDS.692_mRNA and bin17.fa_assembly.RAST.CDS.765 and bin17.fa_assembly.RAST.CDS.692

8. N-acetyl-L-glutamate-5-semialdehyde:NADP+ 5-oxidoreductase (phosphrylating) (rxn02465_c0), EC 1.2.1.38
   NADPH + H+ + n-acetylglutamyl-phosphate -> NADP + Phosphate + 2-Acetamido-5-oxopentanoate  (cytosol)
   Genes: bin17.fa_assembly.RAST.CDS.1097_mRNA and bin17.fa_assembly.RAST.CDS.1097 and bin17.fa_assembly.RAST.CDS.767 and bin17.fa_assembly.RAST.CDS.767_mRNA

9. Agmatine amidinohydrolase (rxn00858_c0), EC 3.5.3.11
   H2O + Agmatine -> Urea + Putrescine  (cytosol)
   Genes: bin17.fa_assembly.RAST.CDS.915 and bin17.fa_assembly.RAST.CDS.915_mRNA

10. L-glutamate 5-semialdehyde dehydratase (spontaneous) (rxn02374_c0)
   L-Glutamate5-semialdehyde -> H2O + H+ + 1-Pyrroline-5-carboxylate  (cytosol)

11. rxn05129 (rxn05129_c0)
   Phosphocreatine -> Phosphate + Creatinine  (cytosol)

12. Creatinine iminohydrolase (rxn02090_c0), EC 3.5.4.1, 3.5.4.21
   H2O + H+ + Creatinine <-> NH3 + N-Methylhydantoin  (cytosol)
   Genes: bin17.fa_assembly.RAST.CDS.194 and bin17.fa_assembly.RAST.CDS.194_mRNA and bin17.fa_assembly.RAST.CDS.1006_mRNA and bin17.fa_assembly.RAST.CDS.1006

Genes: bin17.fa_assembly.RAST.CDS.1421, bin17.fa_assembly.RAST.CDS.1738_mRNA, bin17.fa_assembly.RAST.CDS.1738, bin17.fa_assembly.RAST.CDS.549_mRNA, bin17.fa_assembly.RAST.CDS.549, bin17.fa_assembly.RAST.CDS.194, bin17.fa_assembly.RAST.CDS.194_mRNA, bin17.fa_assembly.RAST.CDS.1006_mRNA, bin17.fa_assembly.RAST.CDS.1006, bin17.fa_assembly.RAST.CDS.2208, bin17.fa_assembly.RAST.CDS.2208_mRNA, bin17.fa_assembly.RAST.CDS.496_mRNA, bin17.fa_assembly.RAST.CDS.1774, bin17.fa_assembly.RAST.CDS.1774_mRNA, bin17.fa_assembly.RAST.CDS.496, bin17.fa_assembly.RAST.CDS.765_mRNA, bin17.fa_assembly.RAST.CDS.692_mRNA, bin17.fa_assembly.RAST.CDS.765, bin17.fa_assembly.RAST.CDS.692, bin17.fa_assembly.RAST.CDS.915, bin17.fa_assembly.RAST.CDS.915_mRNA, bin17.fa_assembly.RAST.CDS.1097_mRNA, bin17.fa_assembly.RAST.CDS.1097, bin17.fa_assembly.RAST.CDS.767, bin17.fa_assembly.RAST.CDS.767_mRNA, bin17.fa_assembly.RAST.CDS.844, bin17.fa_assembly.RAST.CDS.844_mRNA